Purine synthesis in Selenomonas ruminantium L14
Subsystem of AGORA2 Selenomonas ruminantium L14, a genome-scale metabolic model of Selenomonas ruminantium L14, version 2.01. It holds 11 reactions and 10 genes.

- N6-(1,2-Dicarboxyethyl)-AMP <=> AMP + Fumarate in the cytosol. adenylsuccinate lyase (EC 4.3.2.2), encoded by Selenomonas_ruminantium_L14__.RAST.CDS.80. Rhea 16856; KEGG R01083; MetaNetX MNXR95493.
- (S)-2-[5-Amino-1-(5-phospho-D-ribosyl)imidazole-4-carboxamido]succinate <=> 5-Amino-1-(5-Phospho-D-ribosyl)imidazole-4-carboxamide + Fumarate in the cytosol. adenylosuccinate lyase (EC 4.3.2.2), encoded by Selenomonas_ruminantium_L14__.RAST.CDS.80. MetaNetX MNXR95494.
- 10-Formyltetrahydrofolate + 5-Amino-1-(5-Phospho-D-ribosyl)imidazole-4-carboxamide <=> 5-Formamido-1-(5-phospho-D-ribosyl)imidazole-4-carboxamide + 5,6,7,8-Tetrahydrofolate in the cytosol. Phosphoribosylaminoimidazolecarboxamide Formyltransferase (EC 2.1.2.3), encoded by (Selenomonas_ruminantium_L14__.RAST.CDS.324 or Selenomonas_ruminantium_L14__.RAST.CDS.1364) and (Selenomonas_ruminantium_L14__.RAST.CDS.324 or Selenomonas_ruminantium_L14__.RAST.CDS.1364). Rhea 22195; KEGG R04560; MetaNetX MNXR95639.
- H2O + IMP <=> 5-Formamido-1-(5-phospho-D-ribosyl)imidazole-4-carboxamide in the cytosol. IMP Cyclohydrolase (EC 2.1.2.3, 3.5.4.10), encoded by (Selenomonas_ruminantium_L14__.RAST.CDS.324 or Selenomonas_ruminantium_L14__.RAST.CDS.1364) and (Selenomonas_ruminantium_L14__.RAST.CDS.1364 or Selenomonas_ruminantium_L14__.RAST.CDS.324). Rhea 18448; KEGG R01127; MetaNetX MNXR100783.
- L-glutamine + H2O + 5-Phospho-alpha-D-ribose 1-diphosphate => L-glutamate + Diphosphate + 5-Phospho-beta-D-ribosylamine in the cytosol. Glutamine Phosphoribosyldiphosphate Amidotransferase (EC 2.4.2.14), encoded by Selenomonas_ruminantium_L14__.RAST.CDS.1367. Rhea 14908; KEGG R01072; MetaNetX MNXR100287.
- ATP + Glycine + 5-Phospho-beta-D-ribosylamine => ADP + N1-(5-Phospho-D-ribosyl)glycinamide + H+ + phosphate in the cytosol. phosphoribosylglycinamide synthetase (EC 6.3.4.13), encoded by Selenomonas_ruminantium_L14__.RAST.CDS.1363. MetaNetX MNXR69784.
- 10-Formyltetrahydrofolate + N1-(5-Phospho-D-ribosyl)glycinamide => N2-Formyl-N1-(5-phospho-D-ribosyl)glycinamide + H+ + 5,6,7,8-Tetrahydrofolate in the cytosol. phosphoribosylglycinamide formyltransferase, irreversible (EC 2.1.2.2), encoded by Selenomonas_ruminantium_L14__.RAST.CDS.1365. MetaNetX MNXR2551.
- ATP + N2-Formyl-N1-(5-phospho-D-ribosyl)glycinamide + L-glutamine + H2O => ADP + 2-(Formamido)-N1-(5-phospho-D-ribosyl)acetamidine + L-glutamate + H+ + phosphate in the cytosol. Phosphoribosylformylglycinamidine Synthase (EC 6.3.5.3), encoded by unknown gene and Selenomonas_ruminantium_L14__.RAST.CDS.821 and Selenomonas_ruminantium_L14__.RAST.CDS.821. MetaNetX MNXR103165.
- ATP + 2-(Formamido)-N1-(5-phospho-D-ribosyl)acetamidine => ADP + 5-amino-1-(5-phospho-D-ribosyl)imidazole + 2 H+ + phosphate in the cytosol. phosphoribosylaminoimidazole synthase (EC 6.3.3.1), encoded by Selenomonas_ruminantium_L14__.RAST.CDS.1366. MetaNetX MNXR103157.
- 5-amino-1-(5-phospho-D-ribosyl)imidazole + ATP + Bicarbonate => 5-amino-1-(5-phospho-D-ribosyl)imidazole-4-carboxylate + ADP + H+ + phosphate in the cytosol. Phosphoribosylaminoimidazole carboxylase (EC 4.1.1.21), encoded by unknown gene and Selenomonas_ruminantium_L14__.RAST.CDS.1368. MetaNetX MNXR79878.
- 5-amino-1-(5-phospho-D-ribosyl)imidazole-4-carboxylate + L-aspartate + ATP => (S)-2-[5-Amino-1-(5-phospho-D-ribosyl)imidazole-4-carboxamido]succinate + ADP + H+ + phosphate in the cytosol. phosphoribosylaminoimidazolesuccinocarboxamide synthase (EC 6.3.2.6), encoded by Selenomonas_ruminantium_L14__.RAST.CDS.1369. MetaNetX MNXR103158.